One subsystem of HMR_ecModel (SysBioChalmers/EnzymeConstrained_humanModels), a genome-scale metabolic model of an organism or community that the file does not name: 23767 reactions (part 32 of 108).
The model file names no subsystems; reactions are grouped by the subsystem or pathway that their identifiers have in BiGG, VMH, KEGG or MetaCyc, so a group may be only a fragment of its pathway.

reaction | equation | compartment | EC | gene rule | PMID
(reversible) (No1) | 15(S)-HPETE [nucleus] + 6.03865e-06 prot_P18054 [extracellular] -> 14,15-DiHETE [nucleus] | several | - | - | -
(No1) | 14,15-DiHETE [nucleus] + 6.03865e-06 prot_P18054 [extracellular] -> 15(S)-HPETE [nucleus] | several | - | - | -
(No1) | 14,15-DiHETE [nucleus] + 2 H+ [nucleus] + O2 [nucleus] + 0.0356125 prot_P09917 [extracellular] -> H2O [nucleus] + lipoxin B4 [nucleus] | several | - | - | -
(No2) | 6.03865e-06 prot_O15296 [extracellular] + pmet_HMR_0985 [nucleus] -> 15(S)-HPETE [nucleus] | several | - | - | -
(No1) | 6.03865e-06 prot_P16050 [extracellular] + pmet_HMR_0986 [endoplasmic reticulum] -> 15(S)-HPETE [endoplasmic reticulum] | several | - | - | -
(No1) | 15(S)-HPETE [endoplasmic reticulum] + O2 [endoplasmic reticulum] + 0.0356125 prot_P09917 [extracellular] -> 5,6-epoxytetraene [endoplasmic reticulum] + H2O2 [endoplasmic reticulum] | several | - | - | -
(No2) | 6.03865e-06 prot_O15296 [extracellular] + pmet_HMR_0986 [endoplasmic reticulum] -> 15(S)-HPETE [endoplasmic reticulum] | several | - | - | -
(No1) | 6.03865e-06 prot_P16050 [extracellular] + pmet_HMR_0987 [peroxisome] -> 15(S)-HPETE [peroxisome] | several | - | - | -
(No1) | 15(S)-HPETE [peroxisome] + O2 [peroxisome] + 0.0356125 prot_P09917 [extracellular] -> 5,6-epoxytetraene [peroxisome] + H2O2 [peroxisome] | several | - | - | -
(No2) | 6.03865e-06 prot_O15296 [extracellular] + pmet_HMR_0987 [peroxisome] -> 15(S)-HPETE [peroxisome] | several | - | - | -
(No1) | 4.14594e-07 prot_Q96SL4 [extracellular] + pmet_HMR_0988 [cytosol] -> 15(S)-HPETE [cytosol] + 2 GSH [cytosol] | several | - | - | -
(No2) | 1.32749e-08 prot_P30041 [extracellular] + pmet_HMR_0988 [cytosol] -> 15(S)-HPETE [cytosol] + 2 GSH [cytosol] | several | - | - | -
(No3) | 4.14594e-07 prot_Q8TED1 [extracellular] + pmet_HMR_0988 [cytosol] -> 15(S)-HPETE [cytosol] + 2 GSH [cytosol] | several | - | - | -
(No4) | 3.0525e-06 prot_P36969 [extracellular] + pmet_HMR_0988 [cytosol] -> 15(S)-HPETE [cytosol] + 2 GSH [cytosol] | several | - | - | -
(No5) | 4.14594e-07 prot_P18283 [extracellular] + pmet_HMR_0988 [cytosol] -> 15(S)-HPETE [cytosol] + 2 GSH [cytosol] | several | - | - | -
(No6) | 4.14594e-07 prot_P22352 [extracellular] + pmet_HMR_0988 [cytosol] -> 15(S)-HPETE [cytosol] + 2 GSH [cytosol] | several | - | - | -
(No7) | 4.14594e-07 prot_O75715 [extracellular] + pmet_HMR_0988 [cytosol] -> 15(S)-HPETE [cytosol] + 2 GSH [cytosol] | several | - | - | -
(No8) | 4.14594e-07 prot_Q98234 [extracellular] + pmet_HMR_0988 [cytosol] -> 15(S)-HPETE [cytosol] + 2 GSH [cytosol] | several | - | - | -
(No1) | 2.26943e-06 prot_Q9HB55 [extracellular] + pmet_HMR_0991 [cytosol] -> 15H-11,12-EETA [cytosol] | several | - | - | -
(No2) | 2.26943e-06 prot_P10635 [extracellular] + pmet_HMR_0991 [cytosol] -> 15H-11,12-EETA [cytosol] | several | - | - | -
(No3) | 2.26943e-06 prot_P20815 [extracellular] + pmet_HMR_0991 [cytosol] -> 15H-11,12-EETA [cytosol] | several | - | - | -
(No4) | 2.26943e-06 prot_P33260 [extracellular] + pmet_HMR_0991 [cytosol] -> 15H-11,12-EETA [cytosol] | several | - | - | -
(No5) | 2.89352e-06 prot_P05181 [extracellular] + pmet_HMR_0991 [cytosol] -> 15H-11,12-EETA [cytosol] | several | - | - | -
(No6) | 2.26943e-06 prot_P51589 [extracellular] + pmet_HMR_0991 [cytosol] -> 15H-11,12-EETA [cytosol] | several | - | - | -
(No7) | 6.94444e-05 prot_P11511 [extracellular] + pmet_HMR_0991 [cytosol] -> 15H-11,12-EETA [cytosol] | several | - | - | -
(No8) | 2.26943e-06 prot_Q16678 [extracellular] + pmet_HMR_0991 [cytosol] -> 15H-11,12-EETA [cytosol] | several | - | - | -
(No9) | 2.89352e-06 prot_P11712 [extracellular] + pmet_HMR_0991 [cytosol] -> 15H-11,12-EETA [cytosol] | several | - | - | -
(No10) | 2.26943e-06 prot_P10632 [extracellular] + pmet_HMR_0991 [cytosol] -> 15H-11,12-EETA [cytosol] | several | - | - | -
(No11) | 2.26943e-06 prot_P04798 [extracellular] + pmet_HMR_0991 [cytosol] -> 15H-11,12-EETA [cytosol] | several | - | - | -
(No12) | 2.26943e-06 prot_P05177 [extracellular] + pmet_HMR_0991 [cytosol] -> 15H-11,12-EETA [cytosol] | several | - | - | -
(No13) | 2.26943e-06 prot_P13584 [extracellular] + pmet_HMR_0991 [cytosol] -> 15H-11,12-EETA [cytosol] | several | - | - | -
(No14) | 2.26943e-06 prot_Q7Z449 [extracellular] + pmet_HMR_0991 [cytosol] -> 15H-11,12-EETA [cytosol] | several | - | - | -
(No15) | 2.89352e-06 prot_P08684 [extracellular] + pmet_HMR_0991 [cytosol] -> 15H-11,12-EETA [cytosol] | several | - | - | -
(No16) | 2.26943e-06 prot_P24462 [extracellular] + pmet_HMR_0991 [cytosol] -> 15H-11,12-EETA [cytosol] | several | - | - | -
(No17) | 2.89352e-06 prot_P33261 [extracellular] + pmet_HMR_0991 [cytosol] -> 15H-11,12-EETA [cytosol] | several | - | - | -
(No18) | 2.26943e-06 prot_Q96SQ9 [extracellular] + pmet_HMR_0991 [cytosol] -> 15H-11,12-EETA [cytosol] | several | - | - | -
(No19) | 2.89352e-06 prot_Q9HBI6 [extracellular] + pmet_HMR_0991 [cytosol] -> 15H-11,12-EETA [cytosol] | several | - | - | -
(No20) | 2.26943e-06 prot_Q86W10 [extracellular] + pmet_HMR_0991 [cytosol] -> 15H-11,12-EETA [cytosol] | several | - | - | -
(No21) | 2.26943e-06 prot_Q9HCS2 [extracellular] + pmet_HMR_0991 [cytosol] -> 15H-11,12-EETA [cytosol] | several | - | - | -
(No22) | 2.26943e-06 prot_Q8N118 [extracellular] + pmet_HMR_0991 [cytosol] -> 15H-11,12-EETA [cytosol] | several | - | - | -
(No23) | 2.26943e-06 prot_P98187 [extracellular] + pmet_HMR_0991 [cytosol] -> 15H-11,12-EETA [cytosol] | several | - | - | -
(No24) | 2.89352e-06 prot_P20813 [extracellular] + pmet_HMR_0991 [cytosol] -> 15H-11,12-EETA [cytosol] | several | - | - | -
(No25) | 2.26943e-06 prot_P24903 [extracellular] + pmet_HMR_0991 [cytosol] -> 15H-11,12-EETA [cytosol] | several | - | - | -
(No26) | 2.26943e-06 prot_Q16696 [extracellular] + pmet_HMR_0991 [cytosol] -> 15H-11,12-EETA [cytosol] | several | - | - | -
(No27) | 2.26943e-06 prot_P20853 [extracellular] + pmet_HMR_0991 [cytosol] -> 15H-11,12-EETA [cytosol] | several | - | - | -
(No28) | 2.89352e-06 prot_P11509 [extracellular] + pmet_HMR_0991 [cytosol] -> 15H-11,12-EETA [cytosol] | several | - | - | -
(No1) | 2.26943e-06 prot_Q9HB55 [extracellular] + pmet_HMR_0992 [cytosol] -> 15H-11,12-EETA [cytosol] + H2O [cytosol] | several | - | - | -
(No2) | 2.26943e-06 prot_P10635 [extracellular] + pmet_HMR_0992 [cytosol] -> 15H-11,12-EETA [cytosol] + H2O [cytosol] | several | - | - | -
(No3) | 2.26943e-06 prot_P20815 [extracellular] + pmet_HMR_0992 [cytosol] -> 15H-11,12-EETA [cytosol] + H2O [cytosol] | several | - | - | -
(No4) | 2.26943e-06 prot_P33260 [extracellular] + pmet_HMR_0992 [cytosol] -> 15H-11,12-EETA [cytosol] + H2O [cytosol] | several | - | - | -
(No5) | 2.89352e-06 prot_P05181 [extracellular] + pmet_HMR_0992 [cytosol] -> 15H-11,12-EETA [cytosol] + H2O [cytosol] | several | - | - | -
(No6) | 2.26943e-06 prot_P51589 [extracellular] + pmet_HMR_0992 [cytosol] -> 15H-11,12-EETA [cytosol] + H2O [cytosol] | several | - | - | -
(No7) | 6.94444e-05 prot_P11511 [extracellular] + pmet_HMR_0992 [cytosol] -> 15H-11,12-EETA [cytosol] + H2O [cytosol] | several | - | - | -
(No8) | 2.26943e-06 prot_Q16678 [extracellular] + pmet_HMR_0992 [cytosol] -> 15H-11,12-EETA [cytosol] + H2O [cytosol] | several | - | - | -
(No9) | 2.89352e-06 prot_P11712 [extracellular] + pmet_HMR_0992 [cytosol] -> 15H-11,12-EETA [cytosol] + H2O [cytosol] | several | - | - | -
(No10) | 2.26943e-06 prot_P10632 [extracellular] + pmet_HMR_0992 [cytosol] -> 15H-11,12-EETA [cytosol] + H2O [cytosol] | several | - | - | -
(No11) | 2.26943e-06 prot_P04798 [extracellular] + pmet_HMR_0992 [cytosol] -> 15H-11,12-EETA [cytosol] + H2O [cytosol] | several | - | - | -
(No12) | 2.26943e-06 prot_P05177 [extracellular] + pmet_HMR_0992 [cytosol] -> 15H-11,12-EETA [cytosol] + H2O [cytosol] | several | - | - | -
(No13) | 2.26943e-06 prot_P13584 [extracellular] + pmet_HMR_0992 [cytosol] -> 15H-11,12-EETA [cytosol] + H2O [cytosol] | several | - | - | -
(No14) | 2.26943e-06 prot_Q7Z449 [extracellular] + pmet_HMR_0992 [cytosol] -> 15H-11,12-EETA [cytosol] + H2O [cytosol] | several | - | - | -
(No15) | 2.89352e-06 prot_P08684 [extracellular] + pmet_HMR_0992 [cytosol] -> 15H-11,12-EETA [cytosol] + H2O [cytosol] | several | - | - | -
(No16) | 2.26943e-06 prot_P24462 [extracellular] + pmet_HMR_0992 [cytosol] -> 15H-11,12-EETA [cytosol] + H2O [cytosol] | several | - | - | -
(No17) | 2.89352e-06 prot_P33261 [extracellular] + pmet_HMR_0992 [cytosol] -> 15H-11,12-EETA [cytosol] + H2O [cytosol] | several | - | - | -
(No18) | 2.26943e-06 prot_Q96SQ9 [extracellular] + pmet_HMR_0992 [cytosol] -> 15H-11,12-EETA [cytosol] + H2O [cytosol] | several | - | - | -
(No19) | 2.89352e-06 prot_Q9HBI6 [extracellular] + pmet_HMR_0992 [cytosol] -> 15H-11,12-EETA [cytosol] + H2O [cytosol] | several | - | - | -
(No20) | 2.26943e-06 prot_Q86W10 [extracellular] + pmet_HMR_0992 [cytosol] -> 15H-11,12-EETA [cytosol] + H2O [cytosol] | several | - | - | -
(No21) | 2.26943e-06 prot_Q9HCS2 [extracellular] + pmet_HMR_0992 [cytosol] -> 15H-11,12-EETA [cytosol] + H2O [cytosol] | several | - | - | -
(No22) | 2.26943e-06 prot_Q8N118 [extracellular] + pmet_HMR_0992 [cytosol] -> 15H-11,12-EETA [cytosol] + H2O [cytosol] | several | - | - | -
(No23) | 2.26943e-06 prot_P98187 [extracellular] + pmet_HMR_0992 [cytosol] -> 15H-11,12-EETA [cytosol] + H2O [cytosol] | several | - | - | -
(No24) | 2.89352e-06 prot_P20813 [extracellular] + pmet_HMR_0992 [cytosol] -> 15H-11,12-EETA [cytosol] + H2O [cytosol] | several | - | - | -
(No25) | 2.26943e-06 prot_P24903 [extracellular] + pmet_HMR_0992 [cytosol] -> 15H-11,12-EETA [cytosol] + H2O [cytosol] | several | - | - | -
(No26) | 2.26943e-06 prot_Q16696 [extracellular] + pmet_HMR_0992 [cytosol] -> 15H-11,12-EETA [cytosol] + H2O [cytosol] | several | - | - | -
(No27) | 2.26943e-06 prot_P20853 [extracellular] + pmet_HMR_0992 [cytosol] -> 15H-11,12-EETA [cytosol] + H2O [cytosol] | several | - | - | -
(No28) | 2.89352e-06 prot_P11509 [extracellular] + pmet_HMR_0992 [cytosol] -> 15H-11,12-EETA [cytosol] + H2O [cytosol] | several | - | - | -
(No1) | 2.26943e-06 prot_Q9HB55 [extracellular] + pmet_HMR_0993 [cytosol] -> 15(S)-HPETE [cytosol] | several | - | - | -
(No2) | 2.26943e-06 prot_P10635 [extracellular] + pmet_HMR_0993 [cytosol] -> 15(S)-HPETE [cytosol] | several | - | - | -
(No3) | 2.26943e-06 prot_P20815 [extracellular] + pmet_HMR_0993 [cytosol] -> 15(S)-HPETE [cytosol] | several | - | - | -
(No4) | 2.26943e-06 prot_P33260 [extracellular] + pmet_HMR_0993 [cytosol] -> 15(S)-HPETE [cytosol] | several | - | - | -
(No5) | 2.89352e-06 prot_P05181 [extracellular] + pmet_HMR_0993 [cytosol] -> 15(S)-HPETE [cytosol] | several | - | - | -
(No6) | 2.26943e-06 prot_P51589 [extracellular] + pmet_HMR_0993 [cytosol] -> 15(S)-HPETE [cytosol] | several | - | - | -
(No7) | 6.94444e-05 prot_P11511 [extracellular] + pmet_HMR_0993 [cytosol] -> 15(S)-HPETE [cytosol] | several | - | - | -
(No8) | 2.26943e-06 prot_Q16678 [extracellular] + pmet_HMR_0993 [cytosol] -> 15(S)-HPETE [cytosol] | several | - | - | -
(No9) | 2.89352e-06 prot_P11712 [extracellular] + pmet_HMR_0993 [cytosol] -> 15(S)-HPETE [cytosol] | several | - | - | -
(No10) | 2.26943e-06 prot_P10632 [extracellular] + pmet_HMR_0993 [cytosol] -> 15(S)-HPETE [cytosol] | several | - | - | -
(No11) | 2.26943e-06 prot_P04798 [extracellular] + pmet_HMR_0993 [cytosol] -> 15(S)-HPETE [cytosol] | several | - | - | -
(No12) | 2.26943e-06 prot_P05177 [extracellular] + pmet_HMR_0993 [cytosol] -> 15(S)-HPETE [cytosol] | several | - | - | -
(No13) | 2.26943e-06 prot_P13584 [extracellular] + pmet_HMR_0993 [cytosol] -> 15(S)-HPETE [cytosol] | several | - | - | -
(No14) | 2.26943e-06 prot_Q7Z449 [extracellular] + pmet_HMR_0993 [cytosol] -> 15(S)-HPETE [cytosol] | several | - | - | -
(No15) | 2.89352e-06 prot_P08684 [extracellular] + pmet_HMR_0993 [cytosol] -> 15(S)-HPETE [cytosol] | several | - | - | -
(No16) | 2.26943e-06 prot_P24462 [extracellular] + pmet_HMR_0993 [cytosol] -> 15(S)-HPETE [cytosol] | several | - | - | -
(No17) | 2.89352e-06 prot_P33261 [extracellular] + pmet_HMR_0993 [cytosol] -> 15(S)-HPETE [cytosol] | several | - | - | -
(No18) | 2.26943e-06 prot_Q96SQ9 [extracellular] + pmet_HMR_0993 [cytosol] -> 15(S)-HPETE [cytosol] | several | - | - | -
(No19) | 2.89352e-06 prot_Q9HBI6 [extracellular] + pmet_HMR_0993 [cytosol] -> 15(S)-HPETE [cytosol] | several | - | - | -
(No20) | 2.26943e-06 prot_Q86W10 [extracellular] + pmet_HMR_0993 [cytosol] -> 15(S)-HPETE [cytosol] | several | - | - | -
(No21) | 2.26943e-06 prot_Q9HCS2 [extracellular] + pmet_HMR_0993 [cytosol] -> 15(S)-HPETE [cytosol] | several | - | - | -
(No22) | 2.26943e-06 prot_Q8N118 [extracellular] + pmet_HMR_0993 [cytosol] -> 15(S)-HPETE [cytosol] | several | - | - | -
(No23) | 2.26943e-06 prot_P98187 [extracellular] + pmet_HMR_0993 [cytosol] -> 15(S)-HPETE [cytosol] | several | - | - | -
(No24) | 2.89352e-06 prot_P20813 [extracellular] + pmet_HMR_0993 [cytosol] -> 15(S)-HPETE [cytosol] | several | - | - | -
(No25) | 2.26943e-06 prot_P24903 [extracellular] + pmet_HMR_0993 [cytosol] -> 15(S)-HPETE [cytosol] | several | - | - | -
(No26) | 2.26943e-06 prot_Q16696 [extracellular] + pmet_HMR_0993 [cytosol] -> 15(S)-HPETE [cytosol] | several | - | - | -
(No27) | 2.26943e-06 prot_P20853 [extracellular] + pmet_HMR_0993 [cytosol] -> 15(S)-HPETE [cytosol] | several | - | - | -
(No28) | 2.89352e-06 prot_P11509 [extracellular] + pmet_HMR_0993 [cytosol] -> 15(S)-HPETE [cytosol] | several | - | - | -
(No1) | 2.26943e-06 prot_Q9HB55 [extracellular] + pmet_HMR_0994 [cytosol] -> 11h-14,15-EETA [cytosol] + H2O [cytosol] | several | - | - | -
(No2) | 2.26943e-06 prot_P10635 [extracellular] + pmet_HMR_0994 [cytosol] -> 11h-14,15-EETA [cytosol] + H2O [cytosol] | several | - | - | -
(No3) | 2.26943e-06 prot_P20815 [extracellular] + pmet_HMR_0994 [cytosol] -> 11h-14,15-EETA [cytosol] + H2O [cytosol] | several | - | - | -
(No4) | 2.26943e-06 prot_P33260 [extracellular] + pmet_HMR_0994 [cytosol] -> 11h-14,15-EETA [cytosol] + H2O [cytosol] | several | - | - | -
(No5) | 2.89352e-06 prot_P05181 [extracellular] + pmet_HMR_0994 [cytosol] -> 11h-14,15-EETA [cytosol] + H2O [cytosol] | several | - | - | -
(No6) | 2.26943e-06 prot_P51589 [extracellular] + pmet_HMR_0994 [cytosol] -> 11h-14,15-EETA [cytosol] + H2O [cytosol] | several | - | - | -
(No7) | 6.94444e-05 prot_P11511 [extracellular] + pmet_HMR_0994 [cytosol] -> 11h-14,15-EETA [cytosol] + H2O [cytosol] | several | - | - | -
(No8) | 2.26943e-06 prot_Q16678 [extracellular] + pmet_HMR_0994 [cytosol] -> 11h-14,15-EETA [cytosol] + H2O [cytosol] | several | - | - | -
(No9) | 2.89352e-06 prot_P11712 [extracellular] + pmet_HMR_0994 [cytosol] -> 11h-14,15-EETA [cytosol] + H2O [cytosol] | several | - | - | -
(No10) | 2.26943e-06 prot_P10632 [extracellular] + pmet_HMR_0994 [cytosol] -> 11h-14,15-EETA [cytosol] + H2O [cytosol] | several | - | - | -
(No11) | 2.26943e-06 prot_P04798 [extracellular] + pmet_HMR_0994 [cytosol] -> 11h-14,15-EETA [cytosol] + H2O [cytosol] | several | - | - | -
(No12) | 2.26943e-06 prot_P05177 [extracellular] + pmet_HMR_0994 [cytosol] -> 11h-14,15-EETA [cytosol] + H2O [cytosol] | several | - | - | -
(No13) | 2.26943e-06 prot_P13584 [extracellular] + pmet_HMR_0994 [cytosol] -> 11h-14,15-EETA [cytosol] + H2O [cytosol] | several | - | - | -
(No14) | 2.26943e-06 prot_Q7Z449 [extracellular] + pmet_HMR_0994 [cytosol] -> 11h-14,15-EETA [cytosol] + H2O [cytosol] | several | - | - | -
(No15) | 2.89352e-06 prot_P08684 [extracellular] + pmet_HMR_0994 [cytosol] -> 11h-14,15-EETA [cytosol] + H2O [cytosol] | several | - | - | -
(No16) | 2.26943e-06 prot_P24462 [extracellular] + pmet_HMR_0994 [cytosol] -> 11h-14,15-EETA [cytosol] + H2O [cytosol] | several | - | - | -
(No17) | 2.89352e-06 prot_P33261 [extracellular] + pmet_HMR_0994 [cytosol] -> 11h-14,15-EETA [cytosol] + H2O [cytosol] | several | - | - | -
(No18) | 2.26943e-06 prot_Q96SQ9 [extracellular] + pmet_HMR_0994 [cytosol] -> 11h-14,15-EETA [cytosol] + H2O [cytosol] | several | - | - | -
(No19) | 2.89352e-06 prot_Q9HBI6 [extracellular] + pmet_HMR_0994 [cytosol] -> 11h-14,15-EETA [cytosol] + H2O [cytosol] | several | - | - | -
(No20) | 2.26943e-06 prot_Q86W10 [extracellular] + pmet_HMR_0994 [cytosol] -> 11h-14,15-EETA [cytosol] + H2O [cytosol] | several | - | - | -
(No21) | 2.26943e-06 prot_Q9HCS2 [extracellular] + pmet_HMR_0994 [cytosol] -> 11h-14,15-EETA [cytosol] + H2O [cytosol] | several | - | - | -
(No22) | 2.26943e-06 prot_Q8N118 [extracellular] + pmet_HMR_0994 [cytosol] -> 11h-14,15-EETA [cytosol] + H2O [cytosol] | several | - | - | -
(No23) | 2.26943e-06 prot_P98187 [extracellular] + pmet_HMR_0994 [cytosol] -> 11h-14,15-EETA [cytosol] + H2O [cytosol] | several | - | - | -
(No24) | 2.89352e-06 prot_P20813 [extracellular] + pmet_HMR_0994 [cytosol] -> 11h-14,15-EETA [cytosol] + H2O [cytosol] | several | - | - | -
(No25) | 2.26943e-06 prot_P24903 [extracellular] + pmet_HMR_0994 [cytosol] -> 11h-14,15-EETA [cytosol] + H2O [cytosol] | several | - | - | -
(No26) | 2.26943e-06 prot_Q16696 [extracellular] + pmet_HMR_0994 [cytosol] -> 11h-14,15-EETA [cytosol] + H2O [cytosol] | several | - | - | -
(No27) | 2.26943e-06 prot_P20853 [extracellular] + pmet_HMR_0994 [cytosol] -> 11h-14,15-EETA [cytosol] + H2O [cytosol] | several | - | - | -
(No28) | 2.89352e-06 prot_P11509 [extracellular] + pmet_HMR_0994 [cytosol] -> 11h-14,15-EETA [cytosol] + H2O [cytosol] | several | - | - | -
(No1) | 5.4102e-08 prot_P35354 [extracellular] + pmet_HMR_0995 [cytosol] -> 15(R)-HETE [cytosol] + H2O [cytosol] + NADP+ [cytosol] | several | - | - | -
(No1) | 15(R)-HETE [cytosol] + O2 [cytosol] + 0.0356125 prot_P09917 [extracellular] -> (5S,6S)-epoxy-(15R)-hydroxy-ETE [cytosol] + H2O [cytosol] | several | - | - | -
(No2) | 5.4102e-08 prot_P23219 [extracellular] + pmet_HMR_0995 [cytosol] -> 15(R)-HETE [cytosol] + H2O [cytosol] + NADP+ [cytosol] | several | - | - | -
(No1) | 5.4102e-08 prot_P35354 [extracellular] + pmet_HMR_0996 [peroxisome] -> 15(R)-HETE [peroxisome] + H2O [peroxisome] + NADP+ [peroxisome] | several | - | - | -
(No1) | 15(R)-HETE [peroxisome] + O2 [peroxisome] + 0.0356125 prot_P09917 [extracellular] -> (5S,6S)-epoxy-(15R)-hydroxy-ETE [peroxisome] + H2O [peroxisome] | several | - | - | -
(No2) | 5.4102e-08 prot_P23219 [extracellular] + pmet_HMR_0996 [peroxisome] -> 15(R)-HETE [peroxisome] + H2O [peroxisome] + NADP+ [peroxisome] | several | - | - | -
(No1) | 5.4102e-08 prot_P35354 [extracellular] + pmet_HMR_0997 [endoplasmic reticulum] -> 15(R)-HETE [endoplasmic reticulum] + H2O [endoplasmic reticulum] + NADP+ [endoplasmic reticulum] | several | - | - | -
(No1) | 15(R)-HETE [endoplasmic reticulum] + O2 [endoplasmic reticulum] + 0.0356125 prot_P09917 [extracellular] -> (5S,6S)-epoxy-(15R)-hydroxy-ETE [endoplasmic reticulum] + H2O [endoplasmic reticulum] | several | - | - | -
(No2) | 5.4102e-08 prot_P23219 [extracellular] + pmet_HMR_0997 [endoplasmic reticulum] -> 15(R)-HETE [endoplasmic reticulum] + H2O [endoplasmic reticulum] + NADP+ [endoplasmic reticulum] | several | - | - | -
(No1) | 5.55556e-05 prot_P34913 [extracellular] + pmet_HMR_1002 [cytosol] -> 15-epi-lipoxin A4 [cytosol] | several | - | - | -
(No2) | 0.000207452 prot_P07099 [extracellular] + pmet_HMR_1002 [cytosol] -> 15-epi-lipoxin A4 [cytosol] | several | - | - | -
(No1) | 5.55556e-05 prot_P34913 [extracellular] + pmet_HMR_1003 [peroxisome] -> 15-epi-lipoxin A4 [peroxisome] | several | - | - | -
(No2) | 0.000207452 prot_P07099 [extracellular] + pmet_HMR_1003 [peroxisome] -> 15-epi-lipoxin A4 [peroxisome] | several | - | - | -
(No1) | 5.55556e-05 prot_P34913 [extracellular] + pmet_HMR_1004 [endoplasmic reticulum] -> 15-epi-lipoxin A4 [endoplasmic reticulum] | several | - | - | -
(No2) | 0.000207452 prot_P07099 [extracellular] + pmet_HMR_1004 [endoplasmic reticulum] -> 15-epi-lipoxin A4 [endoplasmic reticulum] | several | - | - | -
(No1) | 5.55556e-05 prot_P34913 [extracellular] + pmet_HMR_1006 [cytosol] -> 15-epi-lipoxin B4 [cytosol] | several | - | - | -
(No2) | 0.000207452 prot_P07099 [extracellular] + pmet_HMR_1006 [cytosol] -> 15-epi-lipoxin B4 [cytosol] | several | - | - | -
(No1) | 5.55556e-05 prot_P34913 [extracellular] + pmet_HMR_1007 [peroxisome] -> 15-epi-lipoxin B4 [peroxisome] | several | - | - | -
(No2) | 0.000207452 prot_P07099 [extracellular] + pmet_HMR_1007 [peroxisome] -> 15-epi-lipoxin B4 [peroxisome] | several | - | - | -
(No1) | 5.55556e-05 prot_P34913 [extracellular] + pmet_HMR_1008 [endoplasmic reticulum] -> 15-epi-lipoxin B4 [endoplasmic reticulum] | several | - | - | -
(No2) | 0.000207452 prot_P07099 [extracellular] + pmet_HMR_1008 [endoplasmic reticulum] -> 15-epi-lipoxin B4 [endoplasmic reticulum] | several | - | - | -
(No1) | 5.55556e-05 prot_P34913 [extracellular] + pmet_HMR_1020 [cytosol] -> lipoxin B4 [cytosol] | several | - | - | -
(No2) | 0.000207452 prot_P07099 [extracellular] + pmet_HMR_1020 [cytosol] -> lipoxin B4 [cytosol] | several | - | - | -
(No1) | 5.55556e-05 prot_P34913 [extracellular] + pmet_HMR_1021 [nucleus] -> lipoxin B4 [nucleus] | several | - | - | -
(No2) | 0.000207452 prot_P07099 [extracellular] + pmet_HMR_1021 [nucleus] -> lipoxin B4 [nucleus] | several | - | - | -
(No1) | 5.55556e-05 prot_P34913 [extracellular] + pmet_HMR_1022 [endoplasmic reticulum] -> lipoxin B4 [endoplasmic reticulum] | several | - | - | -
(No2) | 0.000207452 prot_P07099 [extracellular] + pmet_HMR_1022 [endoplasmic reticulum] -> lipoxin B4 [endoplasmic reticulum] | several | - | - | -
(No1) | 5.55556e-05 prot_P34913 [extracellular] + pmet_HMR_1023 [peroxisome] -> lipoxin B4 [peroxisome] | several | - | - | -
(No2) | 0.000207452 prot_P07099 [extracellular] + pmet_HMR_1023 [peroxisome] -> lipoxin B4 [peroxisome] | several | - | - | -
(No1) | 5.55556e-05 prot_P34913 [extracellular] + pmet_HMR_1025 [cytosol] -> lipoxin A4 [cytosol] | several | - | - | -
(reversible) (No1) | lipoxin A4 [cytosol] + NAD+ [cytosol] + 5.91017e-06 prot_P15428 [extracellular] -> 15-oxo-lipoxin A4 [cytosol] + H+ [cytosol] + NADH [cytosol] | several | - | - | -
(No1) | 15-oxo-lipoxin A4 [cytosol] + H+ [cytosol] + NADH [cytosol] + 5.55556e-06 prot_P15428 [extracellular] -> lipoxin A4 [cytosol] + NAD+ [cytosol] | several | - | - | -
(No2) | 0.000207452 prot_P07099 [extracellular] + pmet_HMR_1025 [cytosol] -> lipoxin A4 [cytosol] | several | - | - | -
(No1) | 5.55556e-05 prot_P34913 [extracellular] + pmet_HMR_1026 [nucleus] -> lipoxin A4 [nucleus] | several | - | - | -
(No2) | 0.000207452 prot_P07099 [extracellular] + pmet_HMR_1026 [nucleus] -> lipoxin A4 [nucleus] | several | - | - | -
(No1) | 5.55556e-05 prot_P34913 [extracellular] + pmet_HMR_1027 [endoplasmic reticulum] -> lipoxin A4 [endoplasmic reticulum] | several | - | - | -
(No2) | 0.000207452 prot_P07099 [extracellular] + pmet_HMR_1027 [endoplasmic reticulum] -> lipoxin A4 [endoplasmic reticulum] | several | - | - | -
(No1) | 5.55556e-05 prot_P34913 [extracellular] + pmet_HMR_1028 [peroxisome] -> lipoxin A4 [peroxisome] | several | - | - | -
(No2) | 0.000207452 prot_P07099 [extracellular] + pmet_HMR_1028 [peroxisome] -> lipoxin A4 [peroxisome] | several | - | - | -
(No1) | 4.14594e-07 prot_Q96SL4 [extracellular] + pmet_HMR_1043 [cytosol] -> hepoxilin A3 [cytosol] | several | - | - | -
(No2) | 1.32749e-08 prot_P30041 [extracellular] + pmet_HMR_1043 [cytosol] -> hepoxilin A3 [cytosol] | several | - | - | -
(No3) | 4.14594e-07 prot_Q8TED1 [extracellular] + pmet_HMR_1043 [cytosol] -> hepoxilin A3 [cytosol] | several | - | - | -
(No4) | 3.0525e-06 prot_P36969 [extracellular] + pmet_HMR_1043 [cytosol] -> hepoxilin A3 [cytosol] | several | - | - | -
(No5) | 4.14594e-07 prot_P18283 [extracellular] + pmet_HMR_1043 [cytosol] -> hepoxilin A3 [cytosol] | several | - | - | -
(No6) | 4.14594e-07 prot_P22352 [extracellular] + pmet_HMR_1043 [cytosol] -> hepoxilin A3 [cytosol] | several | - | - | -
(No7) | 4.14594e-07 prot_O75715 [extracellular] + pmet_HMR_1043 [cytosol] -> hepoxilin A3 [cytosol] | several | - | - | -
(No8) | 4.14594e-07 prot_Q98234 [extracellular] + pmet_HMR_1043 [cytosol] -> hepoxilin A3 [cytosol] | several | - | - | -
(No1) | 4.14594e-07 prot_Q96SL4 [extracellular] + pmet_HMR_1048 [peroxisome] -> hepoxilin A3 [peroxisome] | several | - | - | -
(No2) | 1.32749e-08 prot_P30041 [extracellular] + pmet_HMR_1048 [peroxisome] -> hepoxilin A3 [peroxisome] | several | - | - | -
(No3) | 4.14594e-07 prot_Q8TED1 [extracellular] + pmet_HMR_1048 [peroxisome] -> hepoxilin A3 [peroxisome] | several | - | - | -
(No4) | 3.0525e-06 prot_P36969 [extracellular] + pmet_HMR_1048 [peroxisome] -> hepoxilin A3 [peroxisome] | several | - | - | -
(No5) | 4.14594e-07 prot_P18283 [extracellular] + pmet_HMR_1048 [peroxisome] -> hepoxilin A3 [peroxisome] | several | - | - | -
(No6) | 4.14594e-07 prot_P22352 [extracellular] + pmet_HMR_1048 [peroxisome] -> hepoxilin A3 [peroxisome] | several | - | - | -
(No7) | 4.14594e-07 prot_O75715 [extracellular] + pmet_HMR_1048 [peroxisome] -> hepoxilin A3 [peroxisome] | several | - | - | -
(No8) | 4.14594e-07 prot_Q98234 [extracellular] + pmet_HMR_1048 [peroxisome] -> hepoxilin A3 [peroxisome] | several | - | - | -
(No1) | 4.14594e-07 prot_Q96SL4 [extracellular] + pmet_HMR_1049 [endoplasmic reticulum] -> hepoxilin A3 [endoplasmic reticulum] | several | - | - | -
(No2) | 1.32749e-08 prot_P30041 [extracellular] + pmet_HMR_1049 [endoplasmic reticulum] -> hepoxilin A3 [endoplasmic reticulum] | several | - | - | -
(No3) | 4.14594e-07 prot_Q8TED1 [extracellular] + pmet_HMR_1049 [endoplasmic reticulum] -> hepoxilin A3 [endoplasmic reticulum] | several | - | - | -
(No4) | 3.0525e-06 prot_P36969 [extracellular] + pmet_HMR_1049 [endoplasmic reticulum] -> hepoxilin A3 [endoplasmic reticulum] | several | - | - | -
(No5) | 4.14594e-07 prot_P18283 [extracellular] + pmet_HMR_1049 [endoplasmic reticulum] -> hepoxilin A3 [endoplasmic reticulum] | several | - | - | -
(No6) | 4.14594e-07 prot_P22352 [extracellular] + pmet_HMR_1049 [endoplasmic reticulum] -> hepoxilin A3 [endoplasmic reticulum] | several | - | - | -
(No7) | 4.14594e-07 prot_O75715 [extracellular] + pmet_HMR_1049 [endoplasmic reticulum] -> hepoxilin A3 [endoplasmic reticulum] | several | - | - | -
(No8) | 4.14594e-07 prot_Q98234 [extracellular] + pmet_HMR_1049 [endoplasmic reticulum] -> hepoxilin A3 [endoplasmic reticulum] | several | - | - | -
(No1) | 2.02758e-07 prot_P10620 [extracellular] + pmet_HMR_1050 [cytosol] -> hepoxilin A3-c [cytosol] | several | - | - | -
(No2) | 2.02758e-07 prot_Q9H4Y5 [extracellular] + pmet_HMR_1050 [cytosol] -> hepoxilin A3-c [cytosol] | several | - | - | -
(No3) | 2.02758e-07 prot_P09211 [extracellular] + pmet_HMR_1050 [cytosol] -> hepoxilin A3-c [cytosol] | several | - | - | -
(No4) | 2.02758e-07 prot_Q99735 [extracellular] + pmet_HMR_1050 [cytosol] -> hepoxilin A3-c [cytosol] | several | - | - | -
(No5) | 2.02758e-07 prot_P0CG30 [extracellular] + pmet_HMR_1050 [cytosol] -> hepoxilin A3-c [cytosol] | several | - | - | -
(No6) | 2.02758e-07 prot_O43708 [extracellular] + pmet_HMR_1050 [cytosol] -> hepoxilin A3-c [cytosol] | several | - | - | -
(No7) | 2.02758e-07 prot_P09488 [extracellular] + pmet_HMR_1050 [cytosol] -> hepoxilin A3-c [cytosol] | several | - | - | -
(No8) | 2.02758e-07 prot_P46439 [extracellular] + pmet_HMR_1050 [cytosol] -> hepoxilin A3-c [cytosol] | several | - | - | -
(No9) | 2.02758e-07 prot_P21266 [extracellular] + pmet_HMR_1050 [cytosol] -> hepoxilin A3-c [cytosol] | several | - | - | -
(No10) | 2.02758e-07 prot_O14880 [extracellular] + pmet_HMR_1050 [cytosol] -> hepoxilin A3-c [cytosol] | several | - | - | -
(No11) | 3.7037e-06 prot_O14684 [extracellular] + pmet_HMR_1050 [cytosol] -> hepoxilin A3-c [cytosol] | several | - | - | -
(No12) | 2.02758e-07 prot_P78417 [extracellular] + pmet_HMR_1050 [cytosol] -> hepoxilin A3-c [cytosol] | several | - | - | -
(No13) | 2.02758e-07 prot_O60760 [extracellular] + pmet_HMR_1050 [cytosol] -> hepoxilin A3-c [cytosol] | several | - | - | -
(No14) | 2.02758e-07 prot_Q03013 [extracellular] + pmet_HMR_1050 [cytosol] -> hepoxilin A3-c [cytosol] | several | - | - | -
(No15) | 2.02758e-07 prot_O15217 [extracellular] + pmet_HMR_1050 [cytosol] -> hepoxilin A3-c [cytosol] | several | - | - | -
(No16) | 2.02758e-07 prot_Q16772 [extracellular] + pmet_HMR_1050 [cytosol] -> hepoxilin A3-c [cytosol] | several | - | - | -
(No17) | 2.02758e-07 prot_Q7RTV2 [extracellular] + pmet_HMR_1050 [cytosol] -> hepoxilin A3-c [cytosol] | several | - | - | -
(No18) | 2.02758e-07 prot_Q9Y2Q3 [extracellular] + pmet_HMR_1050 [cytosol] -> hepoxilin A3-c [cytosol] | several | - | - | -
(No19) | 2.02758e-07 prot_P28161 [extracellular] + pmet_HMR_1050 [cytosol] -> hepoxilin A3-c [cytosol] | several | - | - | -
(No20) | 2.02758e-07 prot_P08263 [extracellular] + pmet_HMR_1050 [cytosol] -> hepoxilin A3-c [cytosol] | several | - | - | -
(No21) | 2.02758e-07 prot_P09210 [extracellular] + pmet_HMR_1050 [cytosol] -> hepoxilin A3-c [cytosol] | several | - | - | -
(No1) | 2.02758e-07 prot_P10620 [extracellular] + pmet_HMR_1053 [endoplasmic reticulum] -> hepoxilin A3-c [endoplasmic reticulum] | several | - | - | -
(No2) | 2.02758e-07 prot_Q9H4Y5 [extracellular] + pmet_HMR_1053 [endoplasmic reticulum] -> hepoxilin A3-c [endoplasmic reticulum] | several | - | - | -
(No3) | 2.02758e-07 prot_P09211 [extracellular] + pmet_HMR_1053 [endoplasmic reticulum] -> hepoxilin A3-c [endoplasmic reticulum] | several | - | - | -
(No4) | 2.02758e-07 prot_Q99735 [extracellular] + pmet_HMR_1053 [endoplasmic reticulum] -> hepoxilin A3-c [endoplasmic reticulum] | several | - | - | -
(No5) | 2.02758e-07 prot_P0CG30 [extracellular] + pmet_HMR_1053 [endoplasmic reticulum] -> hepoxilin A3-c [endoplasmic reticulum] | several | - | - | -
(No6) | 2.02758e-07 prot_O43708 [extracellular] + pmet_HMR_1053 [endoplasmic reticulum] -> hepoxilin A3-c [endoplasmic reticulum] | several | - | - | -
(No7) | 2.02758e-07 prot_P09488 [extracellular] + pmet_HMR_1053 [endoplasmic reticulum] -> hepoxilin A3-c [endoplasmic reticulum] | several | - | - | -
(No8) | 2.02758e-07 prot_P46439 [extracellular] + pmet_HMR_1053 [endoplasmic reticulum] -> hepoxilin A3-c [endoplasmic reticulum] | several | - | - | -
(No9) | 2.02758e-07 prot_P21266 [extracellular] + pmet_HMR_1053 [endoplasmic reticulum] -> hepoxilin A3-c [endoplasmic reticulum] | several | - | - | -
(No10) | 2.02758e-07 prot_O14880 [extracellular] + pmet_HMR_1053 [endoplasmic reticulum] -> hepoxilin A3-c [endoplasmic reticulum] | several | - | - | -
(No11) | 3.7037e-06 prot_O14684 [extracellular] + pmet_HMR_1053 [endoplasmic reticulum] -> hepoxilin A3-c [endoplasmic reticulum] | several | - | - | -
(No12) | 2.02758e-07 prot_P78417 [extracellular] + pmet_HMR_1053 [endoplasmic reticulum] -> hepoxilin A3-c [endoplasmic reticulum] | several | - | - | -
(No13) | 2.02758e-07 prot_O60760 [extracellular] + pmet_HMR_1053 [endoplasmic reticulum] -> hepoxilin A3-c [endoplasmic reticulum] | several | - | - | -
(No14) | 2.02758e-07 prot_Q03013 [extracellular] + pmet_HMR_1053 [endoplasmic reticulum] -> hepoxilin A3-c [endoplasmic reticulum] | several | - | - | -
(No15) | 2.02758e-07 prot_O15217 [extracellular] + pmet_HMR_1053 [endoplasmic reticulum] -> hepoxilin A3-c [endoplasmic reticulum] | several | - | - | -
(No16) | 2.02758e-07 prot_Q16772 [extracellular] + pmet_HMR_1053 [endoplasmic reticulum] -> hepoxilin A3-c [endoplasmic reticulum] | several | - | - | -
(No17) | 2.02758e-07 prot_Q7RTV2 [extracellular] + pmet_HMR_1053 [endoplasmic reticulum] -> hepoxilin A3-c [endoplasmic reticulum] | several | - | - | -
(No18) | 2.02758e-07 prot_Q9Y2Q3 [extracellular] + pmet_HMR_1053 [endoplasmic reticulum] -> hepoxilin A3-c [endoplasmic reticulum] | several | - | - | -
(No19) | 2.02758e-07 prot_P28161 [extracellular] + pmet_HMR_1053 [endoplasmic reticulum] -> hepoxilin A3-c [endoplasmic reticulum] | several | - | - | -
(No20) | 2.02758e-07 prot_P08263 [extracellular] + pmet_HMR_1053 [endoplasmic reticulum] -> hepoxilin A3-c [endoplasmic reticulum] | several | - | - | -
(No21) | 2.02758e-07 prot_P09210 [extracellular] + pmet_HMR_1053 [endoplasmic reticulum] -> hepoxilin A3-c [endoplasmic reticulum] | several | - | - | -
(No1) | 2.02758e-07 prot_P10620 [extracellular] + pmet_HMR_1054 [peroxisome] -> hepoxilin A3-c [peroxisome] | several | - | - | -
(No2) | 2.02758e-07 prot_Q9H4Y5 [extracellular] + pmet_HMR_1054 [peroxisome] -> hepoxilin A3-c [peroxisome] | several | - | - | -
(No3) | 2.02758e-07 prot_P09211 [extracellular] + pmet_HMR_1054 [peroxisome] -> hepoxilin A3-c [peroxisome] | several | - | - | -
(No4) | 2.02758e-07 prot_Q99735 [extracellular] + pmet_HMR_1054 [peroxisome] -> hepoxilin A3-c [peroxisome] | several | - | - | -
(No5) | 2.02758e-07 prot_P0CG30 [extracellular] + pmet_HMR_1054 [peroxisome] -> hepoxilin A3-c [peroxisome] | several | - | - | -
(No6) | 2.02758e-07 prot_O43708 [extracellular] + pmet_HMR_1054 [peroxisome] -> hepoxilin A3-c [peroxisome] | several | - | - | -
(No7) | 2.02758e-07 prot_P09488 [extracellular] + pmet_HMR_1054 [peroxisome] -> hepoxilin A3-c [peroxisome] | several | - | - | -
(No8) | 2.02758e-07 prot_P46439 [extracellular] + pmet_HMR_1054 [peroxisome] -> hepoxilin A3-c [peroxisome] | several | - | - | -
(No9) | 2.02758e-07 prot_P21266 [extracellular] + pmet_HMR_1054 [peroxisome] -> hepoxilin A3-c [peroxisome] | several | - | - | -
(No10) | 2.02758e-07 prot_O14880 [extracellular] + pmet_HMR_1054 [peroxisome] -> hepoxilin A3-c [peroxisome] | several | - | - | -
(No11) | 3.7037e-06 prot_O14684 [extracellular] + pmet_HMR_1054 [peroxisome] -> hepoxilin A3-c [peroxisome] | several | - | - | -
(No12) | 2.02758e-07 prot_P78417 [extracellular] + pmet_HMR_1054 [peroxisome] -> hepoxilin A3-c [peroxisome] | several | - | - | -
(No13) | 2.02758e-07 prot_O60760 [extracellular] + pmet_HMR_1054 [peroxisome] -> hepoxilin A3-c [peroxisome] | several | - | - | -
(No14) | 2.02758e-07 prot_Q03013 [extracellular] + pmet_HMR_1054 [peroxisome] -> hepoxilin A3-c [peroxisome] | several | - | - | -
(No15) | 2.02758e-07 prot_O15217 [extracellular] + pmet_HMR_1054 [peroxisome] -> hepoxilin A3-c [peroxisome] | several | - | - | -
(No16) | 2.02758e-07 prot_Q16772 [extracellular] + pmet_HMR_1054 [peroxisome] -> hepoxilin A3-c [peroxisome] | several | - | - | -
(No17) | 2.02758e-07 prot_Q7RTV2 [extracellular] + pmet_HMR_1054 [peroxisome] -> hepoxilin A3-c [peroxisome] | several | - | - | -
(No18) | 2.02758e-07 prot_Q9Y2Q3 [extracellular] + pmet_HMR_1054 [peroxisome] -> hepoxilin A3-c [peroxisome] | several | - | - | -
(No19) | 2.02758e-07 prot_P28161 [extracellular] + pmet_HMR_1054 [peroxisome] -> hepoxilin A3-c [peroxisome] | several | - | - | -
(No20) | 2.02758e-07 prot_P08263 [extracellular] + pmet_HMR_1054 [peroxisome] -> hepoxilin A3-c [peroxisome] | several | - | - | -
(No21) | 2.02758e-07 prot_P09210 [extracellular] + pmet_HMR_1054 [peroxisome] -> hepoxilin A3-c [peroxisome] | several | - | - | -
(No1) | 5.55556e-05 prot_P34913 [extracellular] + pmet_HMR_1055 [cytosol] -> trioxilin A3 [cytosol] | several | - | - | -
(No2) | 0.000207452 prot_P07099 [extracellular] + pmet_HMR_1055 [cytosol] -> trioxilin A3 [cytosol] | several | - | - | -
(No1) | 5.55556e-05 prot_P34913 [extracellular] + pmet_HMR_1057 [endoplasmic reticulum] -> trioxilin A3 [endoplasmic reticulum] | several | - | - | -
(No2) | 0.000207452 prot_P07099 [extracellular] + pmet_HMR_1057 [endoplasmic reticulum] -> trioxilin A3 [endoplasmic reticulum] | several | - | - | -
(No1) | 5.55556e-05 prot_P34913 [extracellular] + pmet_HMR_1058 [peroxisome] -> trioxilin A3 [peroxisome] | several | - | - | -
(No2) | 0.000207452 prot_P07099 [extracellular] + pmet_HMR_1058 [peroxisome] -> trioxilin A3 [peroxisome] | several | - | - | -
(No1) | 0.000606502 prot_Q9HBI6 [extracellular] + pmet_HMR_1059 [cytosol] -> 20-OH-hepoxilin A3 [cytosol] + H2O [cytosol] + NADP+ [cytosol] | several | - | - | -
(No2) | 2.17865e-05 prot_Q6NT55 [extracellular] + pmet_HMR_1059 [cytosol] -> 20-OH-hepoxilin A3 [cytosol] + H2O [cytosol] + NADP+ [cytosol] | several | - | - | -
(No3) | 0.000606502 prot_P78329 [extracellular] + pmet_HMR_1059 [cytosol] -> 20-OH-hepoxilin A3 [cytosol] + H2O [cytosol] + NADP+ [cytosol] | several | - | - | -
(No4) | 2.17865e-05 prot_P98187 [extracellular] + pmet_HMR_1059 [cytosol] -> 20-OH-hepoxilin A3 [cytosol] + H2O [cytosol] + NADP+ [cytosol] | several | - | - | -
(No5) | 9.10747e-06 prot_Q08477 [extracellular] + pmet_HMR_1059 [cytosol] -> 20-OH-hepoxilin A3 [cytosol] + H2O [cytosol] + NADP+ [cytosol] | several | - | - | -
(No1) | 0.000606502 prot_Q9HBI6 [extracellular] + pmet_HMR_1061 [endoplasmic reticulum] -> 20-OH-hepoxilin A3 [endoplasmic reticulum] + H2O [endoplasmic reticulum] + NADP+ [endoplasmic reticulum] | several | - | - | -
(No2) | 2.17865e-05 prot_Q6NT55 [extracellular] + pmet_HMR_1061 [endoplasmic reticulum] -> 20-OH-hepoxilin A3 [endoplasmic reticulum] + H2O [endoplasmic reticulum] + NADP+ [endoplasmic reticulum] | several | - | - | -
(No3) | 0.000606502 prot_P78329 [extracellular] + pmet_HMR_1061 [endoplasmic reticulum] -> 20-OH-hepoxilin A3 [endoplasmic reticulum] + H2O [endoplasmic reticulum] + NADP+ [endoplasmic reticulum] | several | - | - | -
(No4) | 2.17865e-05 prot_P98187 [extracellular] + pmet_HMR_1061 [endoplasmic reticulum] -> 20-OH-hepoxilin A3 [endoplasmic reticulum] + H2O [endoplasmic reticulum] + NADP+ [endoplasmic reticulum] | several | - | - | -
(No5) | 9.10747e-06 prot_Q08477 [extracellular] + pmet_HMR_1061 [endoplasmic reticulum] -> 20-OH-hepoxilin A3 [endoplasmic reticulum] + H2O [endoplasmic reticulum] + NADP+ [endoplasmic reticulum] | several | - | - | -
(No1) | 1.87688e-05 prot_P09110 [extracellular] + pmet_HMR_1065 [cytosol] -> 9,10-epoxy-(6Z,12Z)-octadecadienoic acid [cytosol] + acetyl-CoA [cytosol] + AMP [cytosol] + H2O2 [cytosol] + NADH [cytosol] + PPi [cytosol] | several | - | - | -

Subsystem: Transport